A KEGG organism pathway
Organism: Shewanella sp. WE21 (Prokaryotes > Bacteria > other Gammaproteobacteria > Shewanella)
Derived from the reference map by orthology, which does not show that the pathway is active here.

Interactions and regulation (reference wiring, genes placed by orthology):
- ptsP activates CKQ84_20630 [ptsH] by phosphorylation.
- CKQ84_20630 [ptsH] activates the complex of CKQ84_20640 [crr] + CKQ84_00540 [ptsG] and CKQ84_20640 [crr] by phosphorylation.
- The complex of CKQ84_20640 [crr] + CKQ84_00540 [ptsG] is linked to D-Glucose 6-phosphate (relation type not given).
- CKQ84_20640 [crr] is linked to Maltose 6'-phosphate/D-Glucose 6-phosphate (relation type not given).
- CKQ84_20640 [crr] is linked to Arbutin 6-phosphate/Salicin 6-phosphate/6-Phospho-beta-D-glucosyl-(1,4)-D-glucose (relation type not given).
- CKQ84_20640 [crr] is linked to N-Acetylmuramic acid 6-phosphate (relation type not given).
- CKQ84_20640 [crr] is linked to alpha,alpha'-Trehalose 6-phosphate (relation type not given).
- D-Glucose is linked to the complex of CKQ84_20640 [crr] + CKQ84_00540 [ptsG] (relation type not given).
- Maltose/D-Glucose is linked to CKQ84_20640 [crr] (relation type not given).
- CKQ84_01645 [ptsP] activates CKQ84_11550 [ptsO] by phosphorylation.
- CKQ84_11550 [ptsO] activates ptsN by phosphorylation.
- Arbutin/Salicin/Cellobiose is linked to CKQ84_20640 [crr] (relation type not given).
- Nitrogen is linked to ptsN (relation type not given).
- alpha,alpha-Trehalose is linked to CKQ84_20640 [crr] (relation type not given).
- N-Acetylmuramate is linked to CKQ84_20640 [crr] (relation type not given).

Genes:
- ptsP (CKQ84_20635): phosphoenolpyruvate--protein phosphotransferase [K08483; EC 2.7.3.9]
- CKQ84_20630: HPr family phosphocarrier protein [K02784]
- CKQ84_20640: PTS glucose transporter subunit IIA [K02777; EC 2.7.1.-]
- CKQ84_00540: PTS glucose transporter subunit IIBC [K02779; EC 2.7.1.199]
- CKQ84_01645: phosphoenolpyruvate--protein phosphotransferase [K08484; EC 2.7.3.9]
- CKQ84_11550: HPr family phosphocarrier protein [K08485]
- ptsN (CKQ84_11560): PTS IIA-like nitrogen-regulatory protein PtsN [K02806; EC 2.7.1.-]

This pathway is Phosphotransferase system (PTS) - Shewanella sp. WE21.
KEGG pathway shew02060
Class: Environmental Information Processing > Membrane transport

The phosphoenolpyruvate (PEP)-dependent phosphotransferase system (PTS) is a major mechanism used by bacteria for uptake of carbohydrates, particularly hexoses, hexitols, and disaccharides, where the source of energy is from PEP. The PTS consists of two general components, enzyme I (EI) and histidine phosphocarrier protein (HPr), and of membrane-bound sugar specific permeases (enzymes II). Each enzyme II (EII) complex consists of one or two hydrophobic integral membrane domains (domains C and D) and two hydrophilic domains (domains A and B). EII complexes may exist as distinct proteins or as a single multidomain protein. The PTS catalyzes the uptake of carbohydrates and their conversion into their respective phosphoesters during transport. There are four successive phosphoryl transfers in the PTS. Initial autophosphorylation of EI, using PEP as a substrate, is followed by transfer of the phosphoryl group from EI to HPr. EIIA catalyzes the self-phosphoryl transfer from HPr after which the phosphoryl group is transferred to histidine or cysteine residues of EIIB. The sugar is transported through the membrane-bound EIIC and is phosphorylated by the appropriate sugar-specific EIIB.
